filtered-Reactions.tbl (DriesClose/Validation-PaRMMoSaHN): L-rhamnose degradation I
Organism: an organism or community that the file does not name
7 reactions and 4 genes.

1. ATP:L-xylulose 1-phosphotransferase (rxn01390_c0), EC 2.7.1.5
   ATP + L-Lyxulose -> H+ + ADP + L-Xylulose 1-phosphate  (cytosol)
   Genes: OCPOBL_25105 or OCPOBL_27080

2. L-xylulose 1-phosphate glycolaldehyde-lyase (glycerone-phosphate-forming) (rxn01308_c0), EC 4.1.2.19
   L-Xylulose 1-phosphate <-> Glycerone-phosphate + Glycolaldehyde  (cytosol)
   Genes: OCPOBL_25115

3. L-Rhamnulose-1-phosphate lactaldehyde-lyase (rxn01621_c0), EC 4.1.2.19
   L-Rhamnulose 1-phosphate <-> Glycerone-phosphate + L-Lactaldehyde  (cytosol)
   Genes: OCPOBL_25115

4. L-Rhamnose ketol-isomerase (rxn01761_c0), EC 5.3.1.14
   L-Rhamnose <-> L-Rhamnulose  (cytosol)
   Genes: OCPOBL_25110

5. ATP:L-rhamnulose 1-phosphotransferase (rxn02161_c0), EC 2.7.1.5
   ATP + L-Rhamnulose -> H+ + ADP + L-Rhamnulose 1-phosphate  (cytosol)
   Genes: OCPOBL_25105 or OCPOBL_27080

6. L-Rhamnose ketol-isomerase (rxn15337_c0), EC 5.3.1.14
   beta-L-Rhamnose <-> L-Rhamnulose  (cytosol)
   Genes: OCPOBL_25110

7. L-Rhamnose ketol-isomerase (rxn15338_c0), EC 5.3.1.14
   alpha-L-Rhamnose <-> L-Rhamnulose  (cytosol)
   Genes: OCPOBL_25110

Genes: OCPOBL_25115, OCPOBL_25105, OCPOBL_27080, OCPOBL_25110